One subsystem of Recon3_3 (opencobra/COBRA.papers), a genome-scale metabolic model of Homo sapiens: 4 reactions and 3 genes.
The model file names no subsystems; reactions are grouped by the subsystem or pathway that their identifiers have in BiGG, VMH, KEGG or MetaCyc, so a group may be only a fragment of its pathway.

1. HMR_0840, EC 2.4.99.-
   Cytidine-5'-Monophosphate-N-Acetyl-Beta-Neuraminate + N-Acetylneuraminosyl-D-Galactosyl-N-Acetyl-D-Galactosaminyl-(N-Acetylneuraminosyl)-D-Galactosyl-D-Glucosylceramide Dianion → H+ + Cytidine 5'-Monophosphate + Gt1Aalpha  (cytosol)
   Genes: ST6GALNAC6

2. (N-Acetylneuraminyl)-Galactosylglucosylceramide N-Acetylgalactosaminyltransferase, EC 2.4.1.92
   Gt3 + Uridine-5'-Diphosphate-N-Acetyl-D-Galactosamine → H+ + Uridine Diphosphate + Gt2  (cytosol)
   Genes: B4GALNT1

3. Ganglioside Galactosyltransferase, EC 2.4.1.62
   Uridine-5'-Diphosphate-D-Galactose + Gt2 → H+ + Uridine Diphosphate + Gt1C  (cytosol)
   Genes: B3GALT4 or B3GALT4

4. HMR_0858, EC 2.4.1.87
   Cytidine-5'-Monophosphate-N-Acetyl-Beta-Neuraminate + Gt1C → H+ + Cytidine 5'-Monophosphate + Gq1C  (cytosol)

Genes: ST6GALNAC6, B4GALNT1, B3GALT4

Subsystem: Glycosphingolipid biosynthesis - ganglio series